A KEGG organism pathway
Organism: Escherichia coli O157:H7 TW14359 (EHEC) (Prokaryotes > Bacteria > Enterobacteria > Escherichia)
Derived from the reference map by orthology, which does not show that the pathway is active here.

## Reactions
- D-Glucose 1-phosphate => dTDP-glucose. dTTP + D-Glucose 1-phosphate <=> Diphosphate + dTDP-glucose (R02328, EC 2.7.7.24). Catalysed by glucose-1-phosphate thymidylyltransferase: rffH (ECSP_4837).
- dTDP-glucose => dTDP-4-oxo-6-deoxy-D-glucose. dTDP-glucose <=> dTDP-4-oxo-6-deoxy-D-glucose + H2O (R06513, EC 4.2.1.46). Catalysed by dTDP-glucose 4,6-dehydratase: rffG (ECSP_4836).

This pathway is Acarbose and validamycin biosynthesis - Escherichia coli O157:H7 TW14359 (EHEC).
KEGG pathway etw00525
Class: Metabolism > Biosynthesis of other secondary metabolites
